One subsystem of AGORA2 Bacillus cereus BAG1X2 2, a genome-scale metabolic model of Bacillus cereus BAG1X2 2, version 2.01: 15 reactions and 27 genes.

- Acetyl-CoA + Butanoyl-CoA <-> 3-Oxohexanoyl-CoA + CoA in the cytosol. acetyl-CoA C-acyltransferase (butanoyl-CoA) (r) (EC 2.3.1.16), encoded by ICK_RS00800 or (ICK_RS02395 or ICK_RS07545 or ICK_RS09640) or (WP_001206331.1 or WP_016079636.1 or ICK_RS02395 or WP_016080664.1 or ICK_RS07545 or ICK_RS09640 or WP_000552075.1).
- Acetyl-CoA + Hexanoyl-CoA (n-C6:0CoA) <-> 3-Oxooctanoyl-CoA + CoA in the cytosol. acetyl-CoA C-acyltransferase (hexanoyl-CoA) (r) (EC 2.3.1.16), encoded by ICK_RS00800 or (ICK_RS02395 or ICK_RS09640 or ICK_RS07545).
- Acetyl-CoA + Octanoyl-CoA (n-C8:0CoA) <-> 3-Oxodecanoyl-CoA + CoA in the cytosol. acetyl-CoA C-acyltransferase (octanoyl-CoA) (r) (EC 2.3.1.16), encoded by ICK_RS00800 or (ICK_RS02395 or ICK_RS09640 or ICK_RS07545).
- Acetyl-CoA + Decanoyl-CoA (n-C10:0CoA) <-> 3-Oxododecanoyl-CoA + CoA in the cytosol. acetyl-CoA C-acyltransferase (decanoyl-CoA) (r) (EC 2.3.1.16), encoded by ICK_RS00800 or (ICK_RS02395 or ICK_RS07545 or ICK_RS09640).
- Acetyl-CoA + Dodecanoyl-CoA (n-C12:0CoA) <-> 3-Oxotetradecanoyl-CoA + CoA in the cytosol. acetyl-CoA C-acyltransferase (dodecanoyl-CoA) (r) (EC 2.3.1.16), encoded by ICK_RS00800 or (ICK_RS02395 or ICK_RS09640 or ICK_RS07545).
- Acetyl-CoA + Tetradecanoyl-CoA (n-C14:0CoA) <-> 3-oxopalmitoyl-CoA(4-) + CoA in the cytosol. acetyl-CoA C-acyltransferase (tetradecanoyl-CoA) (r) (EC 2.3.1.16), encoded by ICK_RS00800 or (ICK_RS02395 or ICK_RS07545 or ICK_RS09640).
- H2O + O-Acylcarnitine <-> R total + L-Carnitine + H+ in the cytosol. O-Acylcarnitine acylhydrolase, encoded by ICK_RS11050 or WP_016080875.1.
- Acetyl-CoA + ATP + Bicarbonate -> ADP + H+ + Malonyl-CoA + phosphate in the cytosol. Acetyl Coenzyme A Carboxylase (EC 6.4.1.2), encoded by ICK_RS24960 or ICK_RS24540.
- acyl carrier protein + Malonyl-CoA <-> CoA + Malonyl-[acyl-carrier protein] in the cytosol. Malonyl Coenzyme A-Acp Transacylase (EC 2.3.1.85), encoded by ICK_RS08495 or WP_016080520.1 or ICK_RS29730.
- Malonate + Acetyl-ACP <-> Acetate + Malonyl-[acyl-carrier protein] in the cytosol. acetyl-[acyl-carrier-protein]: malonateS-[acyl-carrier-protein]transferase, encoded by WP_000581388.1.
- acyl carrier protein + Acetyl-CoA <-> Acetyl-ACP + CoA in the cytosol. Acetyl Coenzyme A Acp Transacylase (EC 2.3.1.38), encoded by ICK_RS21545 and (ICK_RS29765 or ICK_RS28825 or ICK_RS21540).
- (S)-3-Hydroxyacyl-CoA + NAD+ <-> 3-Oxoacyl-CoA + H+ + NADH in the cytosol. (3S)-3-Hydroxyacyl-CoA:NAD+ oxidoreductase, encoded by ICK_RS02390.
- NADP+ + (R)-3-Hydroxyacyl-CoA <-> 3-Oxoacyl-CoA + H+ + NADPH in the cytosol. (3R)-3-Hydroxyacyl-CoA:NADP+ oxidoreductase, encoded by WP_000250407.1 or ICK_RS20860.
- 3-Hydroxybutanoyl-CoA + NADP+ <-> Acetoacetyl-CoA + 2 H+ + NADPH in the cytosol. (S)-3-Hydroxybutanoyl-CoA:NADP+ oxidoreductase, encoded by WP_016079637.1 or ICK_RS00805.
- O2 + Palmitoyl-CoA (n-C16:0CoA) + All-trans-Retinol -> Retinyl Palmitate + CoA + H2O in the cytosol. Palmitoyl-CoA:retinol O-acyltransferase, encoded by WP_000067215.1 or ICK_RS00595.

Subsystem: Fatty acid oxidation